Lactobacillus murinus ASF361 (Tjmoutinho/Lactobacillus): Galactose metabolism
Organism: Ligilactobacillus murinus ASF361
20 reactions and 17 genes.
The model file names no subsystems; reactions are grouped by the subsystem or pathway that their identifiers have in BiGG, VMH, KEGG or MetaCyc, so a group may be only a fragment of its pathway.

1. 3-O-alpha-D-Galactosyl-1D-myo-inositol galactohydrolase, EC 3.2.1.22
   H2O + Galactinol <=> Galactose + L-Inositol  (cytosol)
   Genes: 1235801_._4_._peg_._1473

2. Epimelibiose galactohydrolase, EC 3.2.1.22
   H2O + Epimelibiose <=> Galactose + D-Mannose  (cytosol)
   Genes: 1235801_._4_._peg_._1473

3. melibiose galactohydrolase, EC 3.2.1.22
   H2O + Melibiose <=> D-Glucose + Galactose  (cytosol)
   Genes: 1235801_._4_._peg_._638 or 1235801_._4_._peg_._1473

4. Galactosylglycerol galactohydrolase, EC 3.2.1.22
   H2O + Galactosylglycerol <=> Glycerol + Galactose  (cytosol)
   Genes: 1235801_._4_._peg_._1473

5. ATP:D-galactose 1-phosphotransferase, EC 2.7.1.6
   ATP + Galactose <=> ADP + H+ + D-Galactose 1-phosphate  (cytosol)
   Genes: 1235801_._4_._peg_._640

6. UTP:alpha-D-galactose-1-phosphate uridylyltransferase, EC 2.7.7.10
   UTP + D-Galactose 1-phosphate <=> PPi + UDP-galactose  (cytosol)
   Genes: 1235801_._4_._peg_._228 or 1235801_._4_._peg_._639

7. UDPglucose 4-epimerase, EC 5.1.3.2
   UDP-glucose <=> UDP-galactose  (cytosol)
   Genes: 1235801_._4_._peg_._1431

8. UDP-D-galactopyranose furanomutase, EC 5.4.99.9
   UDP-galactose <=> UDP-D-galacto-1,4-furanose  (cytosol)
   Genes: 1235801_._4_._peg_._1698

9. Melibiitol galactohydrolase, EC 3.2.1.22
   H2O + Melibiitol <=> Galactose + Sorbitol  (cytosol)
   Genes: 1235801_._4_._peg_._1473

10. a-galactosidase (stachyose), EC 3.2.1.22
   H2O + Stachyose => Galactose + Melitose  (cytosol)
   Genes: 1235801_._4_._peg_._638 or 1235801_._4_._peg_._1473

11. Raffinose galactohydrolase, EC 3.2.1.22
   H2O + Melitose => Sucrose + Galactose  (cytosol)
   Genes: 1235801_._4_._peg_._638 or 1235801_._4_._peg_._1473

12. sucrose glucohydrolase, EC 3.2.1.10, 3.2.1.20, 3.2.1.48
   H2O + Sucrose => D-Glucose + D-Fructose  (cytosol)
   Genes: 1235801_._4_._peg_._1527

13. Lactose 6-phosphate 6-phosphogalactohydrolase, EC 3.2.1.85
   H2O + Lactose-6-phosphate => beta-D-Glucose + 6-Phospho-D-galactose  (cytosol)
   Genes: 1235801_._4_._peg_._501

14. D-Galactose 6-phosphate ketol-isomerase, EC 5.3.1.26
   6-Phospho-D-galactose <=> D-Tagatose 6-phosphate  (cytosol)
   Genes: 1235801_._4_._peg_._507 or 1235801_._4_._peg_._506

15. UTP:D-Tagatose 6-phosphate 1-phosphotransferase, EC 2.7.1.11
   UTP + D-Tagatose 6-phosphate <=> UDP + H+ + D-Tagatose 1,6-biphosphate  (cytosol)
   Genes: 1235801_._4_._peg_._1735 or 1235801_._4_._peg_._529

16. CTP:D-Tagatose 6-phosphate 1-phosphotransferase, EC 2.7.1.11
   CTP + D-Tagatose 6-phosphate <=> H+ + CDP + D-Tagatose 1,6-biphosphate  (cytosol)
   Genes: 1235801_._4_._peg_._1735 or 1235801_._4_._peg_._529

17. ATP:D-tagatose-6-phosphate 1-phosphotransferase, EC 2.7.1.11, 2.7.1.144, 2.7.1.56
   ATP + D-Tagatose 6-phosphate <=> ADP + H+ + D-Tagatose 1,6-biphosphate  (cytosol)
   Genes: 1235801_._4_._peg_._1712 or 1235801_._4_._peg_._351 or (1235801_._4_._peg_._1735 or 1235801_._4_._peg_._529) or 1235801_._4_._peg_._640

18. ITP:D-Tagatose 6-phosphate 1-phosphotransferase, EC 2.7.1.11
   ITP + D-Tagatose 6-phosphate <=> H+ + IDP + D-Tagatose 1,6-biphosphate  (cytosol)
   Genes: 1235801_._4_._peg_._1735 or 1235801_._4_._peg_._529

19. D-tagatose 1,6-bisphosphate D-glyceraldehyde-3-phosphate-lyase (glycerone-phosphate-forming), EC 4.1.2.40
   D-Tagatose 1,6-biphosphate <=> Glycerone-phosphate + Glyceraldehyde3-phosphate  (cytosol)
   Genes: 1235801_._4_._peg_._1285 or 1235801_._4_._peg_._505

20. rxn03838, EC 3.2.1.22
   H2O + Manninotriose => Galactose + Melibiose  (cytosol)
   Genes: 1235801_._4_._peg_._638 or 1235801_._4_._peg_._1473